Glucosinolate biosynthesis in Chlorobaculum parvum (strain NCIB 8327)
Subsystem of Path2Models BMID000000141912, a genome-scale metabolic model of Chlorobaculum parvum (strain NCIB 8327). It holds 3 reactions and 2 genes.
The model assigns no subsystems; reactions are grouped by the KEGG pathway of their KEGG reaction, so a group may be only a fragment of its pathway. Arrows are two-way because the pipeline did not curate directions.

1. L-Valine:2-oxoglutarate aminotransferase (MNXR32586_i), EC 2.6.1.42, 2.6.1.6
   3-methyl-2-oxobutanoate + L-glutamate ⇌ L-valine zwitterion + 2-oxoglutarate  (intracellular)
   Genes: Cpar_1531 or MetaCyc_GH95_1574_MONOMER
   KEGG R01214

2. L-Isoleucine:2-oxoglutarate aminotransferase (MNXR31743_i), EC 2.6.1.42, 2.6.1.67
   2-oxoglutarate + L-isoleucine zwitterion ⇌ (S)-3-methyl-2-oxovalerate + L-glutamate  (intracellular)
   Genes: Cpar_1531 or MetaCyc_GH95_1574_MONOMER
   KEGG R02199

3. L-Leucine:2-oxoglutarate aminotransferase (MNXR31792_i), EC 2.6.1.42, 2.6.1.6, 2.6.1.67
   4-methyl-2-oxopentanoate + L-glutamate ⇌ L-leucine zwitterion + 2-oxoglutarate  (intracellular)
   Genes: Cpar_1531 or MetaCyc_GH95_1574_MONOMER
   KEGG R01090